One subsystem of AGORA2 Salmonella enterica subsp enterica serovar Newport str SL317, a genome-scale metabolic model of Salmonella enterica subsp enterica serovar Newport str SL317, version 2.01: 441 reactions (part 2 of 2).

219. glycine betaine diffusion extracellular to periplasm
   glycine betaine [extracellular space] <-> glycine betaine [periplasm]

220. Glycine betaine transport via ABC system, periplasmatic
   ATP [cytosol] + glycine betaine [periplasm] + Water [cytosol] -> ADP [cytosol] + glycine betaine [cytosol] + proton [cytosol] + hydrogenphosphate [cytosol]

221. Glycerol 3-phosphate diffusion extracellular to periplasm
   Glycerol 3-phosphate [extracellular space] <-> Glycerol 3-phosphate [periplasm]

222. sn-Glycerol 3-phosphate transport via ABC system, periplasmatic, EC 3.6.3.20
   ATP [cytosol] + Glycerol 3-phosphate [periplasm] + Water [cytosol] -> ADP [cytosol] + Glycerol 3-phosphate [cytosol] + proton [cytosol] + hydrogenphosphate [cytosol]

223. glycerol-3-phosphate transport in via proton symport irreversible, periplasmatic
   Glycerol 3-phosphate [periplasm] + proton [periplasm] -> Glycerol 3-phosphate [cytosol] + proton [cytosol]

224. Gly-Cys diffusion extracellular to periplasm
   Gly-Cys [extracellular space] <-> Gly-Cys [periplasm]

225. Gly-Cys ABC transporter, periplasmatic
   ATP [cytosol] + Gly-Cys [periplasm] + Water [cytosol] -> ADP [cytosol] + Gly-Cys [cytosol] + proton [cytosol] + hydrogenphosphate [cytosol]

226. Glycerol diffusion extracellular to periplasm
   Glycerol [extracellular space] <-> Glycerol [periplasm]

227. Glycerol Transport via Channel, periplasmatic
   Glycerol [cytosol] <-> Glycerol [periplasm]

228. Glycyl-L-glutamine diffusion extracellular to periplasm
   Glycyl-L-glutamine [extracellular space] <-> Glycyl-L-glutamine [periplasm]

229. Glycyl-L-glutamine transport via ABC system, periplasmatic
   ATP [cytosol] + Glycyl-L-glutamine [periplasm] + Water [cytosol] -> ADP [cytosol] + Glycyl-L-glutamine [cytosol] + proton [cytosol] + hydrogenphosphate [cytosol]

230. Glycyl-L-glutamate diffusion extracellular to periplasm
   Glycyl-L-glutamate [extracellular space] <-> Glycyl-L-glutamate [periplasm]

231. Glycyl-L-glutamate transport via ABC system, periplasmatic
   ATP [cytosol] + Glycyl-L-glutamate [periplasm] + Water [cytosol] -> ADP [cytosol] + Glycyl-L-glutamate [cytosol] + proton [cytosol] + hydrogenphosphate [cytosol]

232. Glycylleucine diffusion extracellular to periplasm
   Glycylleucine [extracellular space] <-> Glycylleucine [periplasm]

233. Transport of Glycylleucine by the Apical Pept1 Amino Acid Transporters, periplasmatic
   Glycylleucine [periplasm] + proton [periplasm] -> Glycylleucine [cytosol] + proton [cytosol]

234. Glycyl-L-methionine diffusion extracellular to periplasm
   Glycyl-L-methionine [extracellular space] <-> Glycyl-L-methionine [periplasm]

235. Glycyl-L-methionine transport via ABC system, periplasmatic
   ATP [cytosol] + Glycyl-L-methionine [periplasm] + Water [cytosol] -> ADP [cytosol] + Glycyl-L-methionine [cytosol] + proton [cytosol] + hydrogenphosphate [cytosol]

236. Glycylphenylalanine diffusion extracellular to periplasm
   Glycylphenylalanine [extracellular space] <-> Glycylphenylalanine [periplasm]

237. Glycyl-L-phenylalanine transport via ABC system, periplasmatic
   ATP [cytosol] + Glycylphenylalanine [periplasm] + Water [cytosol] -> ADP [cytosol] + Glycylphenylalanine [cytosol] + proton [cytosol] + hydrogenphosphate [cytosol]

238. Glycylproline diffusion extracellular to periplasm
   Glycylproline [extracellular space] <-> Glycylproline [periplasm]

239. Glycyl-L-proline transport via ABC system, periplasmatic
   ATP [cytosol] + Glycylproline [periplasm] + Water [cytosol] -> ADP [cytosol] + Glycylproline [cytosol] + proton [cytosol] + hydrogenphosphate [cytosol]

240. Glycyl-L-tyrosine diffusion extracellular to periplasm
   Glycyl-L-tyrosine [extracellular space] <-> Glycyl-L-tyrosine [periplasm]

241. Glycyl-L-tyrosine transport via ABC system, periplasmatic
   ATP [cytosol] + Glycyl-L-tyrosine [periplasm] + Water [cytosol] -> ADP [cytosol] + Glycyl-L-tyrosine [cytosol] + proton [cytosol] + hydrogenphosphate [cytosol]

242. Glycine diffusion extracellular to periplasm
   Glycine [extracellular space] <-> Glycine [periplasm]

243. Glycine Reversible Transport via Proton Symport, periplasmatic
   Glycine [periplasm] + proton [periplasm] <-> Glycine [cytosol] + proton [cytosol]

244. Guanosine diffusion extracellular to periplasm
   Guanosine [extracellular space] <-> Guanosine [periplasm]

245. Guanosine Transport in via Proton Symport Reversible, periplasmatic
   Guanosine [periplasm] + proton [periplasm] <-> Guanosine [cytosol] + proton [cytosol]

246. Water diffusion extracellular to periplasm
   Water [extracellular space] <-> Water [periplasm]

247. H2O Transport via Diffusion, periplasmatic
   Water [periplasm] <-> Water [cytosol]

248. Hydrogen sulfide diffusion extracellular to periplasm
   Hydrogen sulfide [extracellular space] <-> Hydrogen sulfide [periplasm]

249. h2s transport (diffusion), periplasmatic
   Hydrogen sulfide [periplasm] <-> Hydrogen sulfide [cytosol]

250. Hexadecanoate (n-C16:0) diffusion extracellular to periplasm
   Hexadecanoate (n-C16:0) [extracellular space] <-> Hexadecanoate (n-C16:0) [periplasm]

251. Hexadecanoate transport via proton symport, periplasmatic
   proton [periplasm] + Hexadecanoate (n-C16:0) [periplasm] -> proton [cytosol] + Hexadecanoate (n-C16:0) [cytosol]

252. Mercury (Hg+2) ABC transporter, periplasmatic
   ATP [cytosol] + Water [cytosol] + Hg2+ [cytosol] -> ADP [cytosol] + proton [cytosol] + Hg2+ [periplasm] + hydrogenphosphate [cytosol]

253. Hg2+ diffusion extracellular to periplasm
   Hg2+ [extracellular space] <-> Hg2+ [periplasm]

254. L-histidine diffusion extracellular to periplasm
   L-histidine [extracellular space] <-> L-histidine [periplasm]

255. Transport of L-Histidine by Y+ Transporter, periplasmatic
   L-histidine [cytosol] <-> L-histidine [periplasm]

256. L-histidine transport via ABC system, periplasmatic, EC 3.6.3.21
   ATP [cytosol] + Water [cytosol] + L-histidine [periplasm] -> ADP [cytosol] + proton [cytosol] + L-histidine [cytosol] + hydrogenphosphate [cytosol]

257. L histidine transport in via proton symport, periplasmatic
   proton [periplasm] + L-histidine [periplasm] -> proton [cytosol] + L-histidine [cytosol]

258. Hypoxanthine diffusion extracellular to periplasm
   Hypoxanthine [extracellular space] <-> Hypoxanthine [periplasm]

259. Hypoxanthine transport irreversible, periplasmatic
   Hypoxanthine [periplasm] -> Hypoxanthine [cytosol]

260. proton diffusion extracellular to periplasm
   proton [extracellular space] <-> proton [periplasm]

261. L-Idonate diffusion extracellular to periplasm
   L-Idonate [extracellular space] <-> L-Idonate [periplasm]

262. L-idonate transport via proton symport, reversible, periplasmatic, EC 3.6.3
   proton [periplasm] + L-Idonate [periplasm] <-> proton [cytosol] + L-Idonate [cytosol]

263. L-isoleucine diffusion extracellular to periplasm
   L-isoleucine [extracellular space] <-> L-isoleucine [periplasm]

264. L-isoleucine transport via ABC system, periplasmatic
   ATP [cytosol] + Water [cytosol] + L-isoleucine [periplasm] -> ADP [cytosol] + proton [cytosol] + L-isoleucine [cytosol] + hydrogenphosphate [cytosol]

265. L-isoleucine reversible transport via proton symport, periplasmatic
   proton [periplasm] + L-isoleucine [periplasm] <-> proton [cytosol] + L-isoleucine [cytosol]

266. Inosine diffusion extracellular to periplasm
   Inosine [extracellular space] <-> Inosine [periplasm]

267. Inosine Transport in via Proton Symport, Reversible, periplasmatic
   proton [periplasm] + Inosine [periplasm] <-> proton [cytosol] + Inosine [cytosol]

268. Isoniazid diffusion extracellular to periplasm
   Isoniazid [extracellular space] <-> Isoniazid [periplasm]

269. Isoniazid permease, periplasmatic
   Isoniazid [periplasm] <-> Isoniazid [cytosol]

270. potassium diffusion extracellular to periplasm
   potassium [extracellular space] <-> potassium [periplasm]

271. potassium transport via uniport reversible (facilitated diffusion), periplasmatic
   potassium [periplasm] <-> potassium [cytosol]

272. potassium proton antiporter irreversible, periplasmatic
   proton [periplasm] + potassium [cytosol] -> proton [cytosol] + potassium [periplasm]

273. D-lactate diffusion extracellular to periplasm
   D-lactate [extracellular space] <-> D-lactate [periplasm]

274. D-Lactate Transport via Proton Symport, periplasmatic
   proton [periplasm] + D-lactate [periplasm] <-> proton [cytosol] + D-lactate [cytosol]

275. L-lactate diffusion extracellular to periplasm
   L-lactate [extracellular space] <-> L-lactate [periplasm]

276. L-Lactate Reversible Transport via Proton Symport, periplasmatic
   proton [periplasm] + L-lactate [periplasm] <-> proton [cytosol] + L-lactate [cytosol]

277. L-leucine diffusion extracellular to periplasm
   L-leucine [extracellular space] <-> L-leucine [periplasm]

278. L-leucine transport via ABC system, periplasmatic
   ATP [cytosol] + Water [cytosol] + L-leucine [periplasm] -> ADP [cytosol] + proton [cytosol] + L-leucine [cytosol] + hydrogenphosphate [cytosol]

279. L-leucine reversible transport via proton symport, periplasmatic
   proton [periplasm] + L-leucine [periplasm] <-> proton [cytosol] + L-leucine [cytosol]

280. Glycodeoxycholic Acid diffusion extracellular to periplasm
   Glycodeoxycholic Acid [extracellular space] <-> Glycodeoxycholic Acid [periplasm]

281. Maltohexaose diffusion extracellular to periplasm
   Maltohexaose [extracellular space] <-> Maltohexaose [periplasm]

282. maltohexaose transport via ABC system, periplasmatic
   ATP [cytosol] + Water [cytosol] + Maltohexaose [periplasm] -> ADP [cytosol] + proton [cytosol] + Maltohexaose [cytosol] + hydrogenphosphate [cytosol]

283. maltotriose diffusion extracellular to periplasm
   maltotriose [extracellular space] <-> maltotriose [periplasm]

284. Maltotriose transport via ABC system, periplasmatic, EC 3.6.3
   ATP [cytosol] + Water [cytosol] + maltotriose [periplasm] -> ADP [cytosol] + proton [cytosol] + maltotriose [cytosol] + hydrogenphosphate [cytosol]

285. Maltose diffusion extracellular to periplasm
   Maltose [extracellular space] <-> Maltose [periplasm]

286. maltose transport via ABC system, periplasmatic, EC 3.6.3.19
   ATP [cytosol] + Water [cytosol] + Maltose [periplasm] -> ADP [cytosol] + proton [cytosol] + Maltose [cytosol] + hydrogenphosphate [cytosol]

287. maltose transport via PEP:Pyr PTS, periplasmatic
   Maltose [periplasm] + Phosphoenolpyruvate [cytosol] -> Maltose 6-phosphate [cytosol] + Pyruvate [cytosol]

288. (S)-malate(2-) diffusion extracellular to periplasm
   L-malate [extracellular space] <-> L-malate [periplasm]

289. na1[c]/malate symporter, periplasmatic
   L-malate [periplasm] + Sodium [periplasm] <-> L-malate [cytosol] + Sodium [cytosol]

290. L-malate reversible transport via proton symport, periplasmatic
   proton [periplasm] + L-malate [periplasm] <-> proton [cytosol] + L-malate [cytosol]

291. Malate transport via proton symport (2 H), periplasmatic
   2 proton [periplasm] + L-malate [periplasm] -> 2 proton [cytosol] + L-malate [cytosol]

292. D-Mannose 6-phosphate diffusion extracellular to periplasm
   D-Mannose 6-phosphate [extracellular space] <-> D-Mannose 6-phosphate [periplasm]

293. Mannose-6-phosphate transport via phosphate antiport, periplasmatic
   D-Mannose 6-phosphate [periplasm] + 2 hydrogenphosphate [cytosol] -> D-Mannose 6-phosphate [cytosol] + 2 hydrogenphosphate [periplasm]

294. mannotriose (beta-1,4) diffusion extracellular to periplasm
   mannotriose (beta-1,4) [extracellular space] <-> mannotriose (beta-1,4) [periplasm]

295. mannotriose transport via ABC transporter, periplasmatic
   ATP [cytosol] + Water [cytosol] + mannotriose (beta-1,4) [periplasm] -> ADP [cytosol] + proton [cytosol] + mannotriose (beta-1,4) [cytosol] + hydrogenphosphate [cytosol]

296. D-Mannose diffusion extracellular to periplasm
   D-Mannose [extracellular space] <-> D-Mannose [periplasm]

297. mannose transport via ABC transporter, periplasmatic
   ATP [cytosol] + Water [cytosol] + D-Mannose [periplasm] -> ADP [cytosol] + proton [cytosol] + D-Mannose [cytosol] + hydrogenphosphate [cytosol]

298. D-mannose transport via PEP:Pyr PTS, periplasmatic
   D-Mannose [periplasm] + Phosphoenolpyruvate [cytosol] -> D-Mannose 6-phosphate [cytosol] + Pyruvate [cytosol]

299. Melibiose diffusion extracellular to periplasm
   Melibiose [extracellular space] <-> Melibiose [periplasm]

300. melibiose transport via ABC system (import), periplasmatic
   ATP [cytosol] + Water [cytosol] + Melibiose [periplasm] -> ADP [cytosol] + proton [cytosol] + Melibiose [cytosol] + hydrogenphosphate [cytosol]

301. Melibiose transport in via symport, reversible, periplasmatic
   proton [periplasm] + Melibiose [periplasm] <-> proton [cytosol] + Melibiose [cytosol]

302. methanol diffusion extracellular to periplasm
   methanol [extracellular space] <-> methanol [periplasm]

303. Methanol Diffusion, periplasmatic
   methanol [periplasm] <-> methanol [cytosol]

304. L-methionyl-L-alanine diffusion extracellular to periplasm
   L-methionyl-L-alanine [extracellular space] <-> L-methionyl-L-alanine [periplasm]

305. L-methionyl-L-alanine transport via ABC system, periplasmatic
   ATP [cytosol] + Water [cytosol] + L-methionyl-L-alanine [periplasm] -> ADP [cytosol] + proton [cytosol] + L-methionyl-L-alanine [cytosol] + hydrogenphosphate [cytosol]

306. L-methionine-R-sulfoxide diffusion extracellular to periplasm
   L-methionine-R-sulfoxide [extracellular space] <-> L-methionine-R-sulfoxide [periplasm]

307. L-methionine R-oxide transport via ABC system, periplasmatic
   ATP [cytosol] + Water [cytosol] + L-methionine-R-sulfoxide [periplasm] -> ADP [cytosol] + proton [cytosol] + L-methionine-R-sulfoxide [cytosol] + hydrogenphosphate [cytosol]

308. L-Methionine Sulfoxide diffusion extracellular to periplasm
   L-Methionine Sulfoxide [extracellular space] <-> L-Methionine Sulfoxide [periplasm]

309. L-methionine S-oxide transport via ABC system, periplasmatic
   ATP [cytosol] + Water [cytosol] + L-Methionine Sulfoxide [periplasm] -> ADP [cytosol] + proton [cytosol] + L-Methionine Sulfoxide [cytosol] + hydrogenphosphate [cytosol]

310. D-Methionine diffusion extracellular to periplasm
   D-Methionine [extracellular space] <-> D-Methionine [periplasm]

311. D-methionine transport via ABC system, periplasmatic
   ATP [cytosol] + Water [cytosol] + D-Methionine [periplasm] -> ADP [cytosol] + proton [cytosol] + D-Methionine [cytosol] + hydrogenphosphate [cytosol]

312. L-methionine diffusion extracellular to periplasm
   L-methionine [extracellular space] <-> L-methionine [periplasm]

313. L-methionine transport via ABC system, periplasmatic
   ATP [cytosol] + Water [cytosol] + L-methionine [periplasm] -> ADP [cytosol] + proton [cytosol] + L-methionine [cytosol] + hydrogenphosphate [cytosol]

314. magnesium diffusion extracellular to periplasm
   magnesium [extracellular space] <-> magnesium [periplasm]

315. magnesium transport via ABC system, periplasmatic
   ATP [cytosol] + Water [cytosol] + magnesium [periplasm] -> ADP [cytosol] + proton [cytosol] + magnesium [cytosol] + hydrogenphosphate [cytosol]

316. magnesium transport in/out via permease (no H+), periplasmatic
   magnesium [cytosol] <-> magnesium [periplasm]

317. Menaquinone Secretion/ Uptake (Menaquinone 8), periplasmatic
   Menaquinone 8 [cytosol] <-> Menaquinone 8 [periplasm]

318. Menaquinone 8 diffusion extracellular to periplasm
   Menaquinone 8 [extracellular space] <-> Menaquinone 8 [periplasm]

319. Mn2+ diffusion extracellular to periplasm
   Mn2+ [extracellular space] <-> Mn2+ [periplasm]

320. manganese transport via ABC system, periplasmatic
   ATP [cytosol] + Water [cytosol] + Mn2+ [periplasm] -> ADP [cytosol] + proton [cytosol] + Mn2+ [cytosol] + hydrogenphosphate [cytosol]

321. manganese transport in via proton symport, periplasmatic
   proton [periplasm] + Mn2+ [periplasm] -> proton [cytosol] + Mn2+ [cytosol]

322. D-Mannitol diffusion extracellular to periplasm
   D-Mannitol [extracellular space] <-> D-Mannitol [periplasm]

323. mannitol transport via PEP:Pyr PTS, periplasmatic
   D-Mannitol [periplasm] + Phosphoenolpyruvate [cytosol] -> D-Mannitol 1-phosphate [cytosol] + Pyruvate [cytosol]

324. Sodium diffusion extracellular to periplasm
   Sodium [extracellular space] <-> Sodium [periplasm]

325. sodium transport out via proton antiport, periplasmatic
   proton [periplasm] + Sodium [cytosol] -> proton [cytosol] + Sodium [periplasm]

326. Nitrosochloramphenicol diffusion extracellular to periplasm
   Nitrosochloramphenicol [extracellular space] <-> Nitrosochloramphenicol [periplasm]

327. Transport of Ammonium ion, periplasmatic
   Ammonium [periplasm] <-> Ammonium [cytosol]

328. Ammonium diffusion extracellular to periplasm
   Ammonium [extracellular space] <-> Ammonium [periplasm]

329. nickel diffusion extracellular to periplasm
   nickel [extracellular space] <-> nickel [periplasm]

330. nickel transport via ABC system, periplasmatic
   ATP [cytosol] + Water [cytosol] + nickel [periplasm] -> ADP [cytosol] + proton [cytosol] + nickel [cytosol] + hydrogenphosphate [cytosol]

331. NMN diffusion extracellular to periplasm
   NMN [extracellular space] <-> NMN [periplasm]

332. NMN permease, periplasmatic
   NMN [periplasm] -> NMN [cytosol]

333. Nitrite diffusion extracellular to periplasm
   Nitrite [extracellular space] <-> Nitrite [periplasm]

334. nitrite transport in via proton symport, irreversible, periplasmatic
   proton [periplasm] + Nitrite [periplasm] -> proton [cytosol] + Nitrite [cytosol]

335. nitrate transport in via nitrite antiport, periplasmatic
   Nitrite [cytosol] + Nitrate [periplasm] -> Nitrite [periplasm] + Nitrate [cytosol]

336. Nitrate diffusion extracellular to periplasm
   Nitrate [extracellular space] <-> Nitrate [periplasm]

337. nitrate transport in via proton symport, periplasmatic
   proton [periplasm] + Nitrate [periplasm] -> proton [cytosol] + Nitrate [cytosol]

338. Nitrazepam, Benzalin, Neozepam diffusion extracellular to periplasm
   Nitrazepam, Benzalin, Neozepam [extracellular space] <-> Nitrazepam, Benzalin, Neozepam [periplasm]

339. O2 transport in via diffusion, periplasmatic
   O2 [periplasm] -> O2 [cytosol]

340. O2 diffusion extracellular to periplasm
   O2 [extracellular space] <-> O2 [periplasm]

341. Oxaloacetate diffusion extracellular to periplasm, EC 5.3.2.2
   Oxaloacetate [extracellular space] <-> Oxaloacetate [periplasm]

342. Oxaloacetate transport in via proton symport reversible, periplasmatic
   proton [periplasm] + Oxaloacetate [periplasm] <-> proton [cytosol] + Oxaloacetate [cytosol]

343. octadecanoate (n-C18:0) diffusion extracellular to periplasm
   octadecanoate (n-C18:0) [extracellular space] <-> octadecanoate (n-C18:0) [periplasm]

344. Octadecanoate transport via proton symport, periplasmatic
   proton [periplasm] + octadecanoate (n-C18:0) [periplasm] -> proton [cytosol] + octadecanoate (n-C18:0) [cytosol]

345. Oxalate secretion by diffusion, periplasmatic
   oxalate(2-) [cytosol] -> oxalate(2-) [periplasm]

346. oxalate(2-) diffusion extracellular to periplasm
   oxalate(2-) [extracellular space] <-> oxalate(2-) [periplasm]

347. Lead diffusion extracellular to periplasm
   Lead [extracellular space] <-> Lead [periplasm]

348. Lead (Pb+2) ABC transporter, periplasmatic
   ATP [cytosol] + Water [cytosol] + Lead [cytosol] -> ADP [cytosol] + proton [cytosol] + Lead [periplasm] + hydrogenphosphate [cytosol]

349. p-Cresol diffusion extracellular to periplasm
   p-Cresol [extracellular space] <-> p-Cresol [periplasm]

350. p-cresol transport via proton symport, periplasmatic
   proton [periplasm] + p-Cresol [periplasm] <-> proton [cytosol] + p-Cresol [cytosol]

351. Protoheme diffusion extracellular to periplasm
   Protoheme [extracellular space] <-> Protoheme [periplasm]

352. Heme transport via ABC system, periplasmatic
   ATP [cytosol] + Water [cytosol] + Protoheme [periplasm] -> ADP [cytosol] + proton [cytosol] + Protoheme [cytosol] + hydrogenphosphate [cytosol]

353. L-phenylalanine diffusion extracellular to periplasm
   L-phenylalanine [extracellular space] <-> L-phenylalanine [periplasm]

354. L-phenylalanine transport via proton symport, periplasmatic
   proton [periplasm] + L-phenylalanine [periplasm] -> proton [cytosol] + L-phenylalanine [cytosol]

355. Transport of L-Phenylalanine  via Diffusion, periplasmatic
   L-phenylalanine [periplasm] <-> L-phenylalanine [cytosol]

356. Pimelate diffusion extracellular to periplasm
   Pimelate [extracellular space] <-> Pimelate [periplasm]

357. pimelate transport via diffusion, reversible, periplasmatic
   Pimelate [periplasm] <-> Pimelate [cytosol]

358. phosphate transport via ABC system, periplasmatic
   ATP [cytosol] + Water [cytosol] + hydrogenphosphate [periplasm] -> ADP [cytosol] + proton [cytosol] + 2 hydrogenphosphate [cytosol]

359. PIt6b irreversible, periplasmatic
   proton [periplasm] + hydrogenphosphate [periplasm] -> proton [cytosol] + hydrogenphosphate [cytosol]

360. PIt7ir, periplasmatic
   3 Sodium [periplasm] + hydrogenphosphate [periplasm] -> 3 Sodium [cytosol] + hydrogenphosphate [cytosol]

361. hydrogenphosphate diffusion extracellular to periplasm
   hydrogenphosphate [extracellular space] <-> hydrogenphosphate [periplasm]

362. (R)-Pantothenate diffusion extracellular to periplasm
   (R)-Pantothenate [extracellular space] <-> (R)-Pantothenate [periplasm]

363. Pantothenate sodium symporter, periplasmatic
   Sodium [periplasm] + (R)-Pantothenate [periplasm] -> Sodium [cytosol] + (R)-Pantothenate [cytosol]

364. Propionate transport via proton symport reversible, periplasmatic
   proton [cytosol] + Propionate [cytosol] <-> proton [periplasm] + Propionate [periplasm]

365. propionate diffusion extracellular to periplasm
   Propionate [extracellular space] <-> Propionate [periplasm]

366. Diphosphate exporter, periplasmatic
   Diphosphate [cytosol] -> Diphosphate [periplasm]

367. Diphosphate diffusion extracellular to periplasm
   Diphosphate [extracellular space] <-> Diphosphate [periplasm]

368. Phenylpropanoate diffusion extracellular to periplasm
   Phenylpropanoate [extracellular space] <-> Phenylpropanoate [periplasm]

369. 3-phenylpropionate transport via proton symport, reversible, periplasmatic
   proton [periplasm] + Phenylpropanoate [periplasm] <-> proton [cytosol] + Phenylpropanoate [cytosol]

370. L-proline diffusion extracellular to periplasm
   L-proline [extracellular space] <-> L-proline [periplasm]

371. Transport of Proline via Pat4, periplasmatic
   L-proline [periplasm] <-> L-proline [cytosol]

372. L-proline transport via ABC system, periplasmatic
   ATP [cytosol] + Water [cytosol] + L-proline [periplasm] -> ADP [cytosol] + proton [cytosol] + hydrogenphosphate [cytosol] + L-proline [cytosol]

373. L proline transport in via proton symport, periplasmatic
   proton [periplasm] + L-proline [periplasm] -> proton [cytosol] + L-proline [cytosol]

374. Na+/Proline-L Symporter, periplasmatic
   Sodium [periplasm] + L-proline [periplasm] -> Sodium [cytosol] + L-proline [cytosol]

375. Putrescine diffusion extracellular to periplasm
   Putrescine [extracellular space] <-> Putrescine [periplasm]

376. Putrescine-ABC transport, periplasmatic, EC 3.6.3.31
   ATP [cytosol] + Water [cytosol] + Putrescine [periplasm] -> ADP [cytosol] + proton [cytosol] + hydrogenphosphate [cytosol] + Putrescine [cytosol]

377. putrescine transport in via proton symport, periplasmatic
   proton [periplasm] + Putrescine [periplasm] -> proton [cytosol] + Putrescine [cytosol]

378. pyruvate diffusion extracellular to periplasm
   Pyruvate [extracellular space] <-> Pyruvate [periplasm]

379. D-ribose diffusion extracellular to periplasm
   D-ribose [extracellular space] <-> D-ribose [periplasm]

380. D-ribose transport via ABC system, periplasmatic, EC 3.6.3.17
   ATP [cytosol] + Water [cytosol] + D-ribose [periplasm] -> ADP [cytosol] + proton [cytosol] + hydrogenphosphate [cytosol] + D-ribose [cytosol]

381. D-ribose transport out via ABC system, periplasmatic
   ATP [cytosol] + Water [cytosol] + D-ribose [cytosol] -> ADP [cytosol] + proton [cytosol] + hydrogenphosphate [cytosol] + D-ribose [periplasm]

382. L-Rhamnose diffusion extracellular to periplasm
   L-Rhamnose [extracellular space] <-> L-Rhamnose [periplasm]

383. L-rhamnose transport via proton symport, periplasmatic
   proton [periplasm] + L-Rhamnose [periplasm] <-> proton [cytosol] + L-Rhamnose [cytosol]

384. Salicin diffusion extracellular to periplasm
   Salicin [extracellular space] <-> Salicin [periplasm]

385. salicin transport via PEP:Pyr PTS, periplasmatic
   Phosphoenolpyruvate [cytosol] + Salicin [periplasm] -> Pyruvate [cytosol] + Salicin 6-phosphate [cytosol]

386. D-glucitol diffusion extracellular to periplasm
   D-glucitol [extracellular space] <-> D-glucitol [periplasm]

387. D sorbitol transport via PEPPyr PTS, periplasmatic
   Phosphoenolpyruvate [cytosol] + D-glucitol [periplasm] -> Pyruvate [cytosol] + D-Sorbitol 6-phosphate [cytosol]

388. D sorbitol transport in via proton symport, periplasmatic
   proton [periplasm] + D-glucitol [periplasm] <-> proton [cytosol] + D-glucitol [cytosol]

389. selenite diffusion extracellular to periplasm
   selenite [extracellular space] <-> selenite [periplasm]

390. selenate diffusion extracellular to periplasm
   selenate [extracellular space] <-> selenate [periplasm]

391. D-serine diffusion extracellular to periplasm
   D-serine [extracellular space] <-> D-serine [periplasm]

392. d_Serine transport via proton symport, periplasmatic
   proton [periplasm] + D-serine [periplasm] <-> proton [cytosol] + D-serine [cytosol]

393. L-serine diffusion extracellular to periplasm
   L-serine [extracellular space] <-> L-serine [periplasm]

394. Major Facilitator (Mfs) Tcdb:2.A.18.8.1, periplasmatic
   proton [periplasm] + L-serine [periplasm] -> proton [cytosol] + L-serine [cytosol]

395. Major Facilitator (Mfs) Tcdb:2.A.1.44.1, periplasmatic
   L-serine [periplasm] <-> L-serine [cytosol]

396. Siroheme diffusion extracellular to periplasm
   Siroheme [extracellular space] <-> Siroheme [periplasm]

397. Siroheme transport via ABC system, periplasmatic
   ATP [cytosol] + Water [cytosol] + Siroheme [periplasm] -> ADP [cytosol] + proton [cytosol] + hydrogenphosphate [cytosol] + Siroheme [cytosol]

398. sulfate diffusion extracellular to periplasm
   sulfate [extracellular space] <-> sulfate [periplasm]

399. sulfate transport via ABC system, periplasmatic, EC 3.6.3.25
   ATP [cytosol] + Water [cytosol] + sulfate [periplasm] -> ADP [cytosol] + proton [cytosol] + hydrogenphosphate [cytosol] + sulfate [cytosol]

400. Spermidine diffusion extracellular to periplasm
   Spermidine [extracellular space] <-> Spermidine [periplasm]

401. spermidine transport via ABC system, periplasmatic, EC 3.6.3.31
   ATP [cytosol] + Water [cytosol] + Spermidine [periplasm] -> ADP [cytosol] + proton [cytosol] + hydrogenphosphate [cytosol] + Spermidine [cytosol]

402. Sucrose diffusion extracellular to periplasm
   Sucrose [extracellular space] <-> Sucrose [periplasm]

403. sucrose transport via PEP:Pyr PTS, periplasmatic
   Phosphoenolpyruvate [cytosol] + Sucrose [periplasm] -> Pyruvate [cytosol] + Sucrose 6-phosphate [cytosol]

404. Taurine diffusion extracellular to periplasm
   Taurine [extracellular space] <-> Taurine [periplasm]

405. Taurocholate diffusion extracellular to periplasm
   taurocholate [extracellular space] <-> taurocholate [periplasm]

406. taurochenodeoxycholate diffusion extracellular to periplasm
   taurochenodeoxycholate [extracellular space] <-> taurochenodeoxycholate [periplasm]

407. Taurodeoxycholic acid diffusion extracellular to periplasm
   Taurodeoxycholic acid [extracellular space] <-> Taurodeoxycholic acid [periplasm]

408. Thiamin diffusion extracellular to periplasm
   Thiamin [extracellular space] <-> Thiamin [periplasm]

409. thiamine transport via ABC system, periplasmatic
   ATP [cytosol] + Water [cytosol] + Thiamin [periplasm] -> ADP [cytosol] + proton [cytosol] + hydrogenphosphate [cytosol] + Thiamin [cytosol]

410. L-threonine diffusion extracellular to periplasm
   L-threonine [extracellular space] <-> L-threonine [periplasm]

411. L-threonine reversible transport via proton symport, periplasmatic
   proton [periplasm] + L-threonine [periplasm] <-> proton [cytosol] + L-threonine [cytosol]

412. Thymidine diffusion extracellular to periplasm
   Thymidine [extracellular space] <-> Thymidine [periplasm]

413. Thymidine Transport in via Proton Symport Reversible, periplasmatic
   proton [periplasm] + Thymidine [periplasm] <-> proton [cytosol] + Thymidine [cytosol]

414. Trimethylamine N-oxide diffusion extracellular to periplasm
   Trimethylamine N-oxide [extracellular space] <-> Trimethylamine N-oxide [periplasm]

415. trimethylamine diffusion extracellular to periplasm
   trimethylamine [extracellular space] <-> trimethylamine [periplasm]

416. Trehalose diffusion extracellular to periplasm
   Trehalose [extracellular space] <-> Trehalose [periplasm]

417. trehalose transport via PEP:Pyr PTS, periplasmatic, EC 2.7.1.69
   Phosphoenolpyruvate [cytosol] + Trehalose [periplasm] -> Pyruvate [cytosol] + alpha,alpha-Trehalose 6-phosphate [cytosol]

418. L-tryptophan diffusion extracellular to periplasm
   L-tryptophan [extracellular space] <-> L-tryptophan [periplasm]

419. L-tryptophan reversible transport via proton symport, periplasmatic
   proton [periplasm] + L-tryptophan [periplasm] <-> proton [cytosol] + L-tryptophan [cytosol]

420. thiosulfate(2-) diffusion extracellular to periplasm
   thiosulfate(2-) [extracellular space] <-> thiosulfate(2-) [periplasm]

421. thiosulfate transport via ABC system, periplasmatic, EC 3.6.3.25
   ATP [cytosol] + Water [cytosol] + thiosulfate(2-) [periplasm] -> ADP [cytosol] + proton [cytosol] + hydrogenphosphate [cytosol] + thiosulfate(2-) [cytosol]

422. tetradecanoate (n-C14:0) diffusion extracellular to periplasm
   tetradecanoate (n-C14:0) [extracellular space] <-> tetradecanoate (n-C14:0) [periplasm]

423. Tetradecanoate transport via proton symport, periplasmatic
   proton [periplasm] + tetradecanoate (n-C14:0) [periplasm] -> proton [cytosol] + tetradecanoate (n-C14:0) [cytosol]

424. L-tyrosine diffusion extracellular to periplasm
   L-tyrosine [extracellular space] <-> L-tyrosine [periplasm]

425. L-tyrosine reversible transport via proton symport, periplasmatic
   proton [periplasm] + L-tyrosine [periplasm] <-> proton [cytosol] + L-tyrosine [cytosol]

426. uracil diffusion extracellular to periplasm
   uracil [extracellular space] <-> uracil [periplasm]

427. uracil transport in via proton symport, periplasmatic
   proton [periplasm] + uracil [periplasm] -> proton [cytosol] + uracil [cytosol]

428. Uridine diffusion extracellular to periplasm
   Uridine [extracellular space] <-> Uridine [periplasm]

429. Uridine Transport in via Proton Symport Reversible, periplasmatic
   proton [periplasm] + Uridine [periplasm] <-> proton [cytosol] + Uridine [cytosol]

430. L-valine diffusion extracellular to periplasm
   L-valine [extracellular space] <-> L-valine [periplasm]

431. L-valine transport via ABC system, periplasmatic
   ATP [cytosol] + Water [cytosol] + L-valine [periplasm] -> ADP [cytosol] + proton [cytosol] + hydrogenphosphate [cytosol] + L-valine [cytosol]

432. L-valine reversible transport via proton symport, periplasmatic
   proton [periplasm] + L-valine [periplasm] <-> proton [cytosol] + L-valine [cytosol]

433. Xanthine diffusion extracellular to periplasm
   Xanthine [extracellular space] <-> Xanthine [periplasm]

434. xanthine transport in via proton symport, periplasmatic
   proton [periplasm] + Xanthine [periplasm] -> proton [cytosol] + Xanthine [cytosol]

435. xanthosine diffusion extracellular to periplasm
   xanthosine [extracellular space] <-> xanthosine [periplasm]

436. Xanthosine transport via proton symport (periplasm), periplasmatic
   proton [periplasm] + xanthosine [periplasm] <-> proton [cytosol] + xanthosine [cytosol]

437. aldehydo-D-xylose diffusion extracellular to periplasm
   aldehydo-D-xylose [extracellular space] <-> aldehydo-D-xylose [periplasm]

438. D-xylose transport via ABC system, periplasmatic
   ATP [cytosol] + Water [cytosol] + aldehydo-D-xylose [periplasm] -> ADP [cytosol] + proton [cytosol] + hydrogenphosphate [cytosol] + aldehydo-D-xylose [cytosol]

439. D-Xylose Reversible Transport, periplasmatic
   aldehydo-D-xylose [periplasm] <-> aldehydo-D-xylose [cytosol]

440. Zinc diffusion extracellular to periplasm
   Zinc [extracellular space] <-> Zinc [periplasm]

441. zinc transport via ABC system, periplasmatic, EC 3.6.3.5
   ATP [cytosol] + Water [cytosol] + Zinc [periplasm] -> ADP [cytosol] + proton [cytosol] + hydrogenphosphate [cytosol] + Zinc [cytosol]

Subsystem: Transport, periplasmatic